KBase model GCF_000022145.1, a genome-scale metabolic model of Anaeromyxobacter dehalogenans 2CP-1: subsystems with one or two reactions
The model file names no subsystems; reactions are grouped by the subsystem or pathway that their identifiers have in BiGG, VMH, KEGG or MetaCyc, so a group may be only a fragment of its pathway.

Biosynthesis of siderophore group nonribosomal peptides
1. Isochorismate pyruvate-hydrolase, EC 3.3.2.1
   H2O + Isochorismate => Pyruvate + 2,3-Dihydroxy-2,3-dihydrobenzoate  (cytosol)
   Genes: A2CP1_RS05825

Cysteine Metabolism
1. Sulfate adenyltransferase
   H2O + ATP + GTP + Sulfate <=> Phosphate + PPi + GDP + H+ + APS  (cytosol)
   Genes: A2CP1_RS11070 and A2CP1_RS11065
2. O3-acetyl-L-serine:thiosulfate 2-amino-2-carboxyethyltransferase (reducing, L-cysteine-forming), EC 2.5.1.47, 2.5.1.49
   H2S2O3 + O-Acetyl-L-serine + trdrd => Acetate + H+ + Sulfite + L-Cysteine + trdox  (cytosol)
   Genes: A2CP1_RS14385 and A2CP1_RS08200 and A2CP1_RS13485

glycerol-3-phosphate to cytochrome bo oxidase electron transfer
1. sn-glycerol 3-phosphate:ubiquinone-8 oxidoreductase, EC 1.1.5.3, 1.1.99.5
   Glycerol-3-phosphate + Ubiquinone-8 => Glycerone-phosphate + Ubiquinol-8  (cytosol)
   Genes: A2CP1_RS07135 and A2CP1_RS07130
2. anaerobic glycerol-3-phosphate dehydrogenase, EC 1.1.5.3, 1.1.99.5
   Glycerol-3-phosphate + 2-Demethylmenaquinone 8 => Glycerone-phosphate + 2-Demethylmenaquinol 8  (cytosol)
   Genes: A2CP1_RS07135 and A2CP1_RS07130

superpathway of (Kdo)2-lipid A biosynthesis
1. D-arabinose-5-phosphate aldose-ketose-isomerase, EC 5.3.1.13
   D-Arabinose5-phosphate <=> D-Ribulose5-phosphate  (cytosol)
   Genes: A2CP1_RS21210

(aminomethyl)phosphonate degradation
1. diphosphate phosphohydrolase, EC 3.6.1.1
   H2O + PPi => 2 Phosphate + H+  (cytosol)
   Genes: A2CP1_RS10815 or (A2CP1_RS21390 and A2CP1_RS13475)

Methionine Metabolism
1. L-Serine hydro-lyase (adding homocysteine), EC 4.2.1.22
   L-Serine + Homocysteine <=> H2O + Cystathionine  (cytosol)
   Genes: A2CP1_RS19380 and A2CP1_RS17330

Taurine and hypotaurine metabolism
1. ATP:acetate phosphotransferase, EC 2.7.2.1, 2.7.2.15
   ATP + Acetate <=> ADP + Acetylphosphate  (cytosol)
   Genes: A2CP1_RS15560 and A2CP1_RS20400
2. acetyl-CoA:phosphate acetyltransferase, EC 2.3.1.8
   Phosphate + Acetyl-CoA <=> CoA + Acetylphosphate  (cytosol)
   Genes: A2CP1_RS15555

Polycyclic aromatic hydrocarbon degradation
1. 1-hydroxy-2-naphthoate,NADH:oxygen oxidoreductase (2-hydroxylating, decarboxylating), EC 1.14.13.1, 1.14.13.135
   NADH + O2 + 2 H+ + 1-Hydroxy-2-naphthoate => H2O + NAD + CO2 + 1,2-Naphthalenediol  (cytosol)
   Genes: A2CP1_RS08650

Purine and Pyrimidine Biosynthesis
1. dihydroorotic acid (menaquinone-8), EC 1.3.3.1
   S-Dihydroorotate + Menaquinone 8 => Orotate + Menaquinol 8  (cytosol)
   Genes: A2CP1_RS13410 and A2CP1_RS04040

poly(ribitol phosphate) wall teichoic acid biosynthesis I (B. subtilis)
1. UDP-N-acetyl-D-mannosamine:N-acetyl-beta-D-glucosaminyldiphosphoundecaprenol beta-1,4-N-acetylmannosaminyltransferase, EC 2.4.1.187
   UDP-N-acetyl-D-mannosamine + Undecaprenyl diphospho N-acetyl-glucosamine <=> UDP + N-Acetyl-beta-D-mannosaminyl-1,4-N-acetyl-D- glucosaminyldiphosphoundecaprenol  (cytosol)
   Genes: A2CP1_RS14905 and A2CP1_RS01210

Cyanoamino acid metabolism
1. (5-Glutamyl)-peptide:amino-acid 5-glutamyltransferase, EC 2.3.2.2
   L-Glutamate + L-3-Cyanoalanine <=> H2O + gamma-Glutamyl-beta-cyanoalanine  (cytosol)
   Genes: A2CP1_RS20640

Teichoic acid biosynthesis
1. trans-hexaprenyltranstransferase, EC 2.5.1.-, 2.5.1.30
   Isopentenyldiphosphate + all-trans-Hexaprenyl diphosphate => PPi + H+ + all-trans-Heptaprenyl diphosphate  (cytosol)
   Genes: A2CP1_RS02015

superpathway of phospholipid biosynthesis I (bacteria)
1. acyl-CoA:sn-glycerol-3-phosphate 1-O-acyltransferase, EC 2.3.1.15
   Glycerol-3-phosphate + strcoa => CoA + 1-octadecanoyl-sn-glycerol 3-phosphate  (cytosol)
   Genes: A2CP1_RS13435 or (A2CP1_RS14810 and A2CP1_RS21885)

Peptidoglycan Metabolism
1. Undecaprenyl-diphospho-N-acetylmuramoyl-(N-acetylglucosamine)-, EC 6.3.1.2
   ATP + NH3 + Undecaprenyl-diphospho-N-acetylmuramoyl-(N-acetylglucosamine)-L-alanyl-D-glutamyl-L-lysyl-D-alanyl-D-alanine => ADP + Phosphate + H+ + Undecaprenyl-diphospho-N-acetylmuramoyl-(N-acetylglucosamine)-L-alanyl-D-glutaminyl-L-lysyl-D-alanyl-D-alanine  (cytosol)
   Genes: A2CP1_RS22180

Aminobenzoate degradation
1. Acylamide aminohydrolase, EC 3.5.1.4
   H2O + Benzamide => NH3 + Benzoate  (cytosol)
   Genes: A2CP1_RS18720
2. 4-Nitrophenyl phosphate phosphohydrolase, EC 3.1.3.1, 3.1.3.2, 3.1.3.41
   H2O + 4-Nitrophenyl phosphate => Phosphate + PNP  (cytosol)
   Genes: A2CP1_RS05175 and A2CP1_RS05180

Sulfur metabolism
1. AMP,sulfite:thioredoxin-disulfide oxidoreductase(adenosine-5'-phosphosulfate-forming), EC 1.8.4.10
   APS + trdrd => AMP + H+ + Sulfite + trdox  (cytosol)
   Genes: A2CP1_RS11060
2. adenosine 3',5'-bisphosphate,sulfite:oxidized-thioredoxin oxidoreductase (3'-phosphoadenosine-5'-phosphosulfate -forming), EC 1.8.4.8
   3-phosphoadenylylsulfate + trdrd => Adenosine 3-5-bisphosphate + H+ + Sulfite + trdox  (cytosol)
   Genes: A2CP1_RS11060

Pentose and glucuronate interconversions
1. UTP:alpha-D-glucose-1-phosphate uridylyltransferase, EC 2.7.7.9
   UTP + Glucose-1-phosphate <=> PPi + UDP-glucose  (cytosol)
   Genes: A2CP1_RS18240
2. L-Arabitol:NADP+ 1-oxidoreductase, EC 1.1.1.21
   NADP + L-Lyxitol <=> NADPH + H+ + L-Arabinose  (cytosol)
   Genes: A2CP1_RS09715

superoxide radicals degradation
1. Superoxide:superoxide oxidoreductase, EC 1.15.1.1
   2 H+ + 2 O2- => O2 + H2O2  (cytosol)
   Genes: A2CP1_RS10105 or A2CP1_RS18105 or A2CP1_RS10105

superpathway of chorismate metabolism
1. GTP 7,8-8,9-dihydrolase, EC 3.5.4.16
   H2O + GTP => Formate + H+ + 7,8-Dihydroneopterin 3'-triphosphate  (cytosol)
   Genes: A2CP1_RS10035
2. 1,4-dihydroxy-2-naphthoate octaprenyltransferase, EC 2.5.1.74
   1-4-Dihydroxy-2-naphthoate + Farnesylfarnesylgeraniol => CO2 + PPi + 2-Demethylmenaquinol 8  (cytosol)

Citric Acid Cycle
1. fumarate reductase, EC 1.3.99.1
   Fumarate + Menaquinol 8 <=> Succinate + Menaquinone 8  (cytosol)
   Genes: (A2CP1_RS15745 and A2CP1_RS14205) or (A2CP1_RS18555 and A2CP1_RS09340) or (A2CP1_RS15745 and A2CP1_RS15740 and A2CP1_RS14210 and A2CP1_RS14205)
2. fumarate reductase, EC 1.3.99.1
   Fumarate + 2-Demethylmenaquinol 8 <=> Succinate + 2-Demethylmenaquinone 8  (cytosol)
   Genes: (A2CP1_RS15745 and A2CP1_RS14205) or (A2CP1_RS18555 and A2CP1_RS09340) or (A2CP1_RS15740 and A2CP1_RS15745 and A2CP1_RS14210 and A2CP1_RS14205)

Polyketide sugar unit biosynthesis
1. dTDP-4-amino-4,6-dideoxy-D-glucose:2-oxoglutarate aminotransferase, EC 2.6.1.33
   2-Oxoglutarate + dTDP-4-amino-4,6-dideoxy-D-glucose <=> L-Glutamate + dTDP-4-oxo-6-deoxy-D-glucose  (cytosol)
   Genes: A2CP1_RS15000

Dioxin degradation
1. salicylate,NADH:oxygen oxidoreductase (1-hydroxylating, decarboxylating), EC 1.14.13.1
   NADH + O2 + 2 H+ + SALC => H2O + NAD + CO2 + Catechol  (cytosol)
   Genes: A2CP1_RS08650

Oxidoreduction of electron transfer metabolites
1. NADH dehydrogenase (ubiquinone-8 & 3.5 protons), EC 1.6.5.3
   NADH [cytosol] + 4.5 H+ [cytosol] + Ubiquinone-8 [cytosol] <=> NAD [cytosol] + 3.5 H+ [extracellular space] + Ubiquinol-8 [cytosol]
   Genes: A2CP1_RS02190 and A2CP1_RS06890 and A2CP1_RS06935 and A2CP1_RS06905 and A2CP1_RS06960 and A2CP1_RS06950 and A2CP1_RS21910 and A2CP1_RS06900 and A2CP1_RS21915 and A2CP1_RS06920 and A2CP1_RS06930 and A2CP1_RS06955 and A2CP1_RS06915 and A2CP1_RS21905 and A2CP1_RS06940 and A2CP1_RS21900 and A2CP1_RS06885 and A2CP1_RS06880 and A2CP1_RS06895 and A2CP1_RS02195 and A2CP1_RS06925 and A2CP1_RS02200 and A2CP1_RS06875 and A2CP1_RS06945 and A2CP1_RS06910

rubber biosynthesis
1. Farnesyl diphosphate:Isopentenyl diphosphate farnesyl cistransferase, EC 2.5.1.-
   Isopentenyldiphosphate + Farnesyldiphosphate => PPi + H+ + trans,trans,cis-Geranylgeranyl diphosphate  (cytosol)
   Genes: A2CP1_RS18770

Lipid A-core biosynthesis (E. coli K-12)
1. heptosyltransferase I (LPS core synthesis), EC 2.4.-.-
   3 H+ + kdo2-lipid a + ADP-L-glycero-D-manno-heptose => ADP + heptosyl-kdo2-lipidA  (cytosol)
2. heptosyltransferase II (LPS core synthesis), EC 2.-.-.-
   ADP-L-glycero-D-manno-heptose + heptosyl-kdo2-lipidA <=> ADP + heptosyl-heptosyl-kdo2-lipidA  (cytosol)
   Genes: A2CP1_RS18655 and A2CP1_RS14090

molybdenum cofactor biosynthesis
1. ATP phosphohydrolase (molybdate-importing), EC 3.6.3.29, 3.A.1.8.-
   H2O [cytosol] + ATP [cytosol] + Molybdate [extracellular space] => ADP [cytosol] + Phosphate [cytosol] + H+ [cytosol] + Molybdate [cytosol]
   Genes: A2CP1_RS05290

heterolactic fermentation
1. rxn11040, EC 1.1.1.343, 1.1.1.44
   NAD + 6-Phospho-D-gluconate <=> NADH + CO2 + D-Ribulose5-phosphate  (cytosol)
   Genes: A2CP1_RS12640

ATP biosynthesis
1. F(1)-ATPase, EC 3.6.3.14, 7.1.2.2
   ADP [cytosol] + Phosphate [cytosol] + 4 H+ [extracellular space] <=> H2O [cytosol] + ATP [cytosol] + 3 H+ [cytosol]
   Genes: A2CP1_RS22635 and A2CP1_RS22595 and A2CP1_RS22640 and A2CP1_RS22625 and A2CP1_RS22645 and A2CP1_RS22630

adenosylcobalamin biosynthesis II (aerobic)
1. S-adenosyl-L-methionine:uroporphyrinogen-III C-methyltransferase, EC 2.1.1.107
   S-Adenosyl-L-methionine + UroporphyrinogenIII <=> S-Adenosyl-homocysteine + H+ + Precorrin 1  (cytosol)
   Genes: A2CP1_RS16840
2. S-adenosyl-L-methionine:precorrin-1 C-methyltransferase, EC 2.1.1.107
   S-Adenosyl-L-methionine + Precorrin 1 <=> S-Adenosyl-homocysteine + Precorrin 2  (cytosol)
   Genes: A2CP1_RS16840

D-Alanine metabolism
1. alanine racemase, EC 5.1.1.1
   L-Alanine <=> D-Alanine  (cytosol)
   Genes: A2CP1_RS18025
2. D-AlanineD-Alanine ligase (ADP-forming), EC 6.3.2.4
   ATP + 2 D-Alanine => ADP + Phosphate + H+ + Ala-Ala  (cytosol)

Butanoate metabolism
1. Acetoacetate:CoA ligase (AMP-forming), EC 6.2.1.16
   ATP + CoA + Acetoacetate => PPi + AMP + H+ + Acetoacetyl-CoA  (cytosol)
   Genes: A2CP1_RS16160 or (A2CP1_RS06635 and A2CP1_RS04885 and A2CP1_RS08035 and A2CP1_RS08130 and A2CP1_RS12645 and A2CP1_RS15590 and A2CP1_RS16160)
2. ATP:butanoate 1-phosphotransferase, EC 2.7.2.7
   ATP + Butyrate <=> ADP + Butanoylphosphate  (cytosol)
   Genes: A2CP1_RS00300

aerobic respiration I (cytochrome c)
1. dihydronicotinamide adenine dinucleotide-coenzyme Q reductase, EC 1.6.5.2, 1.6.5.3, 1.6.5.9
   NADH + H+ + Ubiquinone-8 => NAD + Ubiquinol-8  (cytosol)
   Genes: A2CP1_RS09010
2. fumarate reductase complex (i.e. FRD, involved in anaerobic respiration, repressed in aerobic respiration), EC 1.3.5.1, 1.3.99.1
   Succinate + Ubiquinone-8 <=> Fumarate + Ubiquinol-8  (cytosol)
   Genes: (A2CP1_RS15745 and A2CP1_RS14205) or (A2CP1_RS18555 and A2CP1_RS09340) or (A2CP1_RS15745 and A2CP1_RS15740 and A2CP1_RS14210 and A2CP1_RS14205)

ophiobolin F biosynthesis
1. geranylgeranyl-diphosphate:isopentenyl-diphosphate transtransferase, EC 2.5.1.81
   Isopentenyldiphosphate + Geranylgeranyl diphosphate => PPi + H+ + pendp  (cytosol)
   Genes: A2CP1_RS02015

enterobacterial common antigen biosynthesis
1. UDP-N-acetyl-D-glucosamine:undecaprenyl-phosphate N-acetyl-D-glucosamine phosphotransferase, EC 2.7.8.33
   UDP-N-acetylglucosamine + Undecaprenylphosphate <=> UMP + Undecaprenyl diphospho N-acetyl-glucosamine  (cytosol)
   Genes: A2CP1_RS22310

Quinone Biosynthesis
1. PPTT, EC 2.5.1.-, 2.5.1.33
   Isopentenyldiphosphate + pendp => PPi + H+ + all-trans-Hexaprenyl diphosphate  (cytosol)
   Genes: A2CP1_RS02015

Selenocompound metabolism
1. ATP:selenide, water phosphotransferase, EC 2.7.9.3
   H2O + ATP + Selenide <=> Phosphate + AMP + 2 H+ + Selenophosphate  (cytosol)
   Genes: A2CP1_RS17695

long-chain fatty acid activation
1. acyl-coenzyme A ligase, EC 6.2.1.3
   ATP + CoA + ocdca => PPi + AMP + H+ + strcoa  (cytosol)
   Genes: A2CP1_RS16160 and A2CP1_RS04885 and A2CP1_RS06635 and A2CP1_RS08035 and A2CP1_RS08130 and A2CP1_RS12645 and A2CP1_RS15590
2. acyl-coenzyme A ligase, EC 6.2.1.3
   ATP + CoA + Myristic acid => PPi + AMP + H+ + Myristoyl-CoA  (cytosol)
   Genes: A2CP1_RS04885 and A2CP1_RS06635 and A2CP1_RS08130 and A2CP1_RS08035 and A2CP1_RS12645 and A2CP1_RS15590 and A2CP1_RS16160

Methionine and cysteine metabolism
1. O-Succinyl-L-homoserine succinate-lyase (adding cysteine), EC 2.5.1.48
   Succinate + H+ + Cystathionine <=> L-Cysteine + O-Succinyl-L-homoserine  (cytosol)
   Genes: A2CP1_RS16780 and A2CP1_RS09400

L-valine degradation I
1. isobutyryl-CoA dehydrogenase, EC 1.3.8.-
   FADH2 + Methacrylyl-CoA => FAD + H+ + Isobutyryl-CoA  (cytosol)
   Genes: A2CP1_RS16230 and A2CP1_RS06305

Valine, leucine, and isoleucine metabolism
1. 3-Hydroxy-2-methylpropanoate:NAD+ oxidoreductase, EC 1.1.1.31
   NAD + 3-Hydroxyisobutyrate <=> NADH + H+ + 3-Oxo-2-methylpropanoate  (cytosol)
   Genes: A2CP1_RS02165 and A2CP1_RS01920
2. 3-isopropylmalate dehydrogenase
   NAD + 2-Isopropylmalate => NADH + CO2 + 4MOP  (cytosol)

Central Metabolism
1. 2-oxoglutarate synthase (rev), EC 1.2.7.3
   CO2 + H+ + Succinyl-CoA + Reducedferredoxin <=> CoA + 2-Oxoglutarate + Oxidizedferredoxin  (cytosol)
   Genes: (A2CP1_RS10065 and A2CP1_RS16180 and A2CP1_RS10050) or A2CP1_RS10075 or (A2CP1_RS16175 and A2CP1_RS10055 and A2CP1_RS10070) or A2CP1_RS10060

Carbon fixation pathways in prokaryotes
1. Succinate:(acceptor) oxidoreductase, EC 1.3.99.1
   Fumarate + FADH2 => FAD + Succinate + H+  (cytosol)
   Genes: (A2CP1_RS15740 and A2CP1_RS15745 and A2CP1_RS14210 and A2CP1_RS14205) or (A2CP1_RS18555 and A2CP1_RS09340)

superpathway of cytosolic glycolysis (plants), pyruvate dehydrogenase and TCA cycle
1. 2-Oxoglutarate dehydrogenase complex, EC 1.2.1.M9, 1.2.4.2, 1.8.1.4
   NAD + CoA + 2-Oxoglutarate <=> NADH + CO2 + Succinyl-CoA  (cytosol)
   Genes: (A2CP1_RS04805 and A2CP1_RS04135) or (A2CP1_RS04805 and A2CP1_RS04140)

Styrene degradation
1. AMID5, EC 3.5.1.4
   H2O + Acrylamide => NH3 + Acrylate  (cytosol)
   Genes: A2CP1_RS18720

trehalose biosynthesis I
1. UDPglucose:D-glucose-6-phosphate 1-alpha-D-glucosyltransferase, EC 2.4.1.15
   UDP-glucose + D-glucose-6-phosphate <=> UDP + Trehalose 6-phosphate  (cytosol)
   Genes: A2CP1_RS12625 and A2CP1_RS02375

Nucleotide Metabolism
1. adenylate kinase (Inorganic triphosphate)
   AMP + Triphosphate <=> ADP + PPi  (cytosol)
   Genes: A2CP1_RS10240

arsenic detoxification (mammals)
1. arsenite transporter via uniport
   Arsenite [cytosol] <=> Arsenite [extracellular space]
   Genes: A2CP1_RS11400

superpathway of histidine, purine, and pyrimidine biosynthesis
1. (S)-dihydroorotate:quinone oxidoreductase, EC 1.3.3.1, 1.3.5.2
   S-Dihydroorotate + Ubiquinone-8 => Orotate + Ubiquinol-8  (cytosol)
   Genes: A2CP1_RS13410 and A2CP1_RS04040

Transport, Outer Membrane Porin
1. Potassium uptake, EC 1.A.1.-.-
   K+ [extracellular space] <=> K+ [cytosol]
   Genes: A2CP1_RS04660

Respiration
1. Ferredoxin:NADP+ oxidoreductase, EC 1.18.1.2
   NADP + H+ + Reducedferredoxin <=> NADPH + Oxidizedferredoxin  (cytosol)
   Genes: A2CP1_RS17310

sedoheptulose bisphosphate bypass
1. ATP:Sedoheptulose 7-phosphate 1-phosphotransferase, EC 2.7.1.11
   ATP + Sedoheptulose7-phosphate <=> ADP + H+ + Sedoheptulose 1,7-bisphosphate  (cytosol)
   Genes: A2CP1_RS09395

superpathway of purine nucleotides de novo biosynthesis II
1. glycinamide ribonucleotide transformylase, EC 2.1.2.-
   ATP + Formate + GAR => ADP + Phosphate + H+ + N-Formyl-GAR  (cytosol)
   Genes: A2CP1_RS09570

pentose phosphate pathway (oxidative branch) I
1. D-glucose-6-phosphate:NADP+ 1-oxidoreductase, EC 1.1.1.363, 1.1.1.49
   NADP + D-glucose-6-phosphate <=> NADPH + H+ + 6-phospho-D-glucono-1-5-lactone  (cytosol)
   Genes: A2CP1_RS12635

Fatty acid activation
1. fatty-acid--CoA ligase (octadecenoate)
   ATP + CoA + octadecenoate => PPi + AMP + Octadecenoyl-CoA  (cytosol)
   Genes: A2CP1_RS16160 and A2CP1_RS06635 and A2CP1_RS04885 and A2CP1_RS08130 and A2CP1_RS08035 and A2CP1_RS12645 and A2CP1_RS15590

Fatty acid synthesis
1. b-ketoacyl synthetase (n-C18:1)
   15 NADPH + Acetyl-CoA + 22 H+ + 8 Malonyl-CoA => 7 H2O + 15 NADP + 9 CoA + 8 CO2 + octadecenoate  (cytosol)

L-lysine biosynthesis I
1. L-Aspartate-4-semialdehyde hydro-lyase (adding pyruvate and cyclizing), EC 4.2.1.52
   Pyruvate + L-Aspartate4-semialdehyde => 2 H2O + H+ + Dihydrodipicolinate  (cytosol)

Lipids
1. b-ketoacyl synthetase (n-C14:0)
   12 NADPH + Acetyl-CoA + 17 H+ + 6 Malonyl-CoA => 5 H2O + 12 NADP + 7 CoA + 6 CO2 + Myristic acid  (cytosol)

Threonine and Lysine Metabolism
1. diaminopimelate dehydrogenase
   NADPH + NH3 + 2 H+ + tetrahydrodipicolinate => NADP + meso-2,6-Diaminopimelate  (cytosol)